Path2Models BMID000000141784: Polyketide sugar unit biosynthesis
Organism: Legionella pneumophila subsp. pneumophila ATCC 43290
4 reactions and 4 genes.
The model assigns no subsystems; reactions are grouped by the KEGG pathway of their KEGG reaction, so a group may be only a fragment of its pathway. Arrows are two-way because the pipeline did not curate directions.

1. dTDP-6-deoxy-L-talose:NADP+ 4-oxidoreductase, EC 1.1.1.133, 1.1.1.134
   H(+) + dTDP-4-dehydro-6-deoxy-L-mannose(2-) + NADPH ⇌ NADP(+) + dTDP-6-deoxy-beta-L-mannose  (intracellular)
   Genes: lp12_0770
   KEGG R02776, R02777

2. dTDP-4-dehydro-6-deoxy-D-glucose 3,5-epimerase, EC 5.1.3.13
   dTDP-4-dehydro-6-deoxy-L-mannose(2-) ⇌ dTDP-4-dehydro-6-deoxy-alpha-D-glucose  (intracellular)
   Genes: lp12_0769
   KEGG R06514

3. dTDPglucose 4,6-hydro-lyase, EC 4.2.1.46
   H2O + dTDP-4-dehydro-6-deoxy-alpha-D-glucose ⇌ dTDP-alpha-D-glucose  (intracellular)
   Genes: lp12_0771
   KEGG R06513

4. dTTP:alpha-D-glucose-1-phosphate thymidylyltransferase, EC 2.7.7.24, 2.7.7.33
   H(+) + diphosphate(3-) + dTDP-alpha-D-glucose ⇌ H(+) + dTTP(3-) + alpha-D-glucose 1-phosphate(2-)  (intracellular)
   Genes: lp12_0774
   KEGG R02328